model_rs (Subasree514/Flux_Simulations): pentose phosphate pathway (oxidative branch) I
Organism: an organism or community that the file does not name
6 reactions.

1. GLU6PDEHYDROG-RXN:Glucose-6-phosphate 1-dehydrogenase, EC 1.1.1.49
   GLC-6-P + NADP → D-6-P-GLUCONO-DELTA-LACTONE + NADPH + H+  (cytoplasm)

2. 6PGLUCONOLACT-RXN:NIL, EC 3.1.1.31
   D-6-P-GLUCONO-DELTA-LACTONE + H2O → D-gluconate 6-phosphate + H+  (cytoplasm)

3. 6PGLUCONDEHYDROG-RXN:Phosphogluconate dehydrogenase (decarboxylating), EC 1.1.1.44
   D-gluconate 6-phosphate + NADP → CARBON-DIOXIDE + NADPH + RIBULOSE-5P  (cytoplasm)

4. GLU6PDEHYDROG-RXN:Glucose-6-phosphate 1-dehydrogenase, EC 1.1.1.49
   GLC-6-P + NADP → D-6-P-GLUCONO-DELTA-LACTONE + NADPH + H+  (plastid)

5. 6PGLUCONOLACT-RXN:NIL, EC 3.1.1.31
   D-6-P-GLUCONO-DELTA-LACTONE + H2O → D-gluconate 6-phosphate + H+  (plastid)

6. 6PGLUCONDEHYDROG-RXN:Phosphogluconate dehydrogenase (decarboxylating), EC 1.1.1.44
   D-gluconate 6-phosphate + NADP → CARBON-DIOXIDE + NADPH + RIBULOSE-5P  (plastid)